tetrahydropteridine recycling in an organism or community that the file does not name
Subsystem of Prokaryote_Universal (emmamglass/reconstructor), a genome-scale metabolic model of an organism or community that the file does not name. It holds 3 reactions.
The model file names no subsystems; reactions are grouped by the subsystem or pathway that their identifiers have in BiGG, VMH, KEGG or MetaCyc, so a group may be only a fragment of its pathway.

1. 5,6,7,8-Tetrahydropteridine:Nad+ Oxidoreductase (rxn05087_c), EC 1.5.1.34
   NAD + Tetrahydropteridine ⇌ NADH + H+ + Dihydropteridine  (cytosol)

2. 5,6,7,8-Tetrahydropteridine:Nadp+ Oxidoreductase (rxn05088_c), EC 1.5.1.34
   NADP + Tetrahydropteridine ⇌ NADPH + H+ + Dihydropteridine  (cytosol)

3. 6,7-Dihydropteridine:Nad(P)H Oxidoreductase (rxn17245_c), EC 1.5.1.34
   Tetrahydropteridine + NAD(P)+ ⇌ H+ + Dihydropteridine + NADH-P-OR-NOP  (cytosol)